A KEGG organism pathway
Organism: Halorubrum sp. BOL3-1 (Prokaryotes > Archaea > Methanobacteriota > Halorubrum)
Projected from a reference pathway through KEGG orthologs, so not all of it need apply to this organism.

[Genes]
  EKH57_02605: DNA-3-methyladenine glycosylase 2 family protein [K03660; EC 3.2.2.-, 4.2.99.18]
  EKH57_07090: endonuclease III [K10773; EC 3.2.2.-, 4.2.99.18]
  nth (EKH57_06150): endonuclease III [K10773; EC 3.2.2.-, 4.2.99.18]
  EKH57_01090: A/G-specific adenine glycosylase [K03575; EC 3.2.2.31]
  EKH57_15030: A/G-specific adenine glycosylase [K03575; EC 3.2.2.31]
  EKH57_11065: DNA polymerase sliding clamp [K04802]
  EKH57_00575: flap endonuclease-1 [K04799; EC 3.1.-.-]
  EKH57_00940: DNA-3-methyladenine glycosylase 2 family protein [K01247; EC 3.2.2.21]
  EKH57_10105: uracil-DNA glycosylase [K21929; EC 3.2.2.27]
  EKH57_14240: uracil-DNA glycosylase [K21929; EC 3.2.2.27]
  EKH57_08800: deoxyribonuclease IV [K01151; EC 3.1.21.2]
  EKH57_12440: DHH family phosphoesterase [K07462; EC 3.1.-.-]
  ligA (EKH57_12250): NAD-dependent DNA ligase LigA [K01972; EC 6.5.1.2]

The pathway described above: Base excision repair - Halorubrum sp. BOL3-1
KEGG pathway halb03410
Class: Genetic Information Processing > Replication and repair
